AGORA 1.03 Ralstonia sp. 5_7_47FAA: Phenylalanine metabolism
Organism: Ralstonia sp. 5_7_47FAA
15 reactions and 19 genes.

1. L-Arogenate hydro-lyase, EC 4.2.1.51, 4.2.1.91
   L-Arogenate + H+ => CO2 + H2O + L-phenylalanine  (cytosol)
   Genes: 658664.3.peg.2894

2. L-Phenylalanine,tetrahydrobiopterin:oxygen oxidoreductase
   O2 + L-phenylalanine + 5,6,7,8-tetrahydrobiopterin => 6,7-dihydrobiopterin + H2O + L-tyrosine  (cytosol)
   Genes: 658664.3.peg.1990

3. Phenylalanine Transaminase, EC 2.6.1.1, 2.6.1.5, 2.6.1.57
   2-Oxoglutarate + L-phenylalanine <=> L-glutamate(1-) + keto-phenylpyruvate  (cytosol)
   Genes: 658664.3.peg.1279 or 658664.3.peg.2469 or 658664.3.peg.4387

4. Phenylpyruvate:Oxygen Oxidoreductase (Hydroxylating, Decarboxylating), EC 1.13.11.27
   O2 + keto-phenylpyruvate => 2-Hydroxyphenylacetate + CO2  (cytosol)
   Genes: 658664.3.peg.1260 or 658664.3.peg.816 or 658664.3.peg.824

5. L-Phenylalanine, Tetrahydrobiopterin:Oxygen Oxidoreductase (4-Hydroxylating)
   O2 + L-phenylalanine + 5,6,7,8-tetrahydrobiopterin => 4a-hydroxytetrahydrobiopterin + L-tyrosine  (cytosol)
   Genes: 658664.3.peg.1990

6. 3-deoxy-D-arabino-heptulosonate 7-phosphate synthetase, EC 2.5.1.54
   D-Erythrose 4-phosphate + H2O + Phosphoenolpyruvate => 2-Dehydro-3-deoxy-D-arabino-heptonate 7-phosphate + phosphate  (cytosol)
   Genes: 658664.3.peg.2770 or 658664.3.peg.3538

7. 3-dehydroquinate synthase, EC 4.2.3.4
   2-Dehydro-3-deoxy-D-arabino-heptonate 7-phosphate => 3-Dehydroquinate + phosphate  (cytosol)
   Genes: 658664.3.peg.4368

8. 3-dehydroquinate dehydratase, irreversible, EC 4.2.1.10
   3-Dehydroquinate => 3-Dehydroshikimate + H2O  (cytosol)
   Genes: 658664.3.peg.1036 or 658664.3.peg.4572

9. shikimate dehydrogenase, EC 1.1.1.25, 1.1.1.282
   3-Dehydroshikimate + H+ + NADPH <=> NADP+ + Shikimate  (cytosol)
   Genes: 658664.3.peg.4580 or 658664.3.peg.822

10. shikimate kinase, EC 2.7.1.71
   ATP + Shikimate => ADP + H+ + Shikimate 5-phosphate  (cytosol)
   Genes: 658664.3.peg.4367

11. 3-phosphoshikimate 1-carboxyvinyltransferase, EC 2.5.1.19
   Phosphoenolpyruvate + Shikimate 5-phosphate <=> 5-O-(1-Carboxyvinyl)-3-phosphoshikimate + phosphate  (cytosol)
   Genes: 658664.3.peg.2471

12. chorismate synthase, EC 4.2.3.5
   5-O-(1-Carboxyvinyl)-3-phosphoshikimate => chorismate + phosphate  (cytosol)
   Genes: 658664.3.peg.3988

13. chorismate mutase, EC 5.4.99.5
   chorismate => Prephenate  (cytosol)
   Genes: 658664.3.peg.2468

14. L-arogenate:2-oxoglutarate aminotransferase
   L-Arogenate + Oxaloacetate <=> L-aspartate(1-) + Prephenate  (cytosol)
   Genes: 658664.3.peg.2469

15. prephenate dehydratase, EC 4.2.1.51, 4.2.1.91
   H+ + Prephenate => CO2 + H2O + keto-phenylpyruvate  (cytosol)
   Genes: 658664.3.peg.2468 or 658664.3.peg.2894